A KEGG organism pathway
Organism: Pantoea agglomerans C410P1 (Prokaryotes > Bacteria > Enterobacteria > Pantoea) (part 1 of 3)
Derived from the reference map by orthology, which does not show that the pathway is active here.

## Reaction sequence 1
1) Pyruvate <=> (S)-2-Acetolactate. (S)-2-Acetolactate + CO2 <=> 2 Pyruvate (R00226, EC 2.2.1.6). Catalysed by acetolactate synthase I/II/III large subunit: BEE12_06020, BEE12_10275, BEE12_23385; acetolactate synthase I/III small subunit: BEE12_10280; acetolactate synthase II small subunit: ilvM (BEE12_06015).
2) (S)-2-Acetolactate <=> 3-Hydroxy-3-methyl-2-oxobutanoic acid (R05071, EC 1.1.1.86). Catalysed by ketol-acid reductoisomerase: BEE12_05990.
3) 3-Hydroxy-3-methyl-2-oxobutanoic acid <=> (R)-2,3-Dihydroxy-3-methylbutanoate. (R)-2,3-Dihydroxy-3-methylbutanoate + NADP+ <=> 3-Hydroxy-3-methyl-2-oxobutanoic acid + NADPH + H+ (R04440, EC 1.1.1.86). Catalysed by ketol-acid reductoisomerase: BEE12_05990.
  Alternative to steps 2-3: (S)-2-Acetolactate => (R)-2,3-Dihydroxy-3-methylbutanoate. (R)-2,3-Dihydroxy-3-methylbutanoate + NADP+ <=> (S)-2-Acetolactate + NADPH + H+ (R04439, EC 1.1.1.86). Catalysed by ketol-acid reductoisomerase: BEE12_05990.
4) (R)-2,3-Dihydroxy-3-methylbutanoate <=> 3-Methyl-2-oxobutanoic acid. (R)-2,3-Dihydroxy-3-methylbutanoate <=> 3-Methyl-2-oxobutanoic acid + H2O (R04441, EC 4.2.1.9). Catalysed by dihydroxy-acid dehydratase: BEE12_06005.
5) 3-Methyl-2-oxobutanoic acid <=> L-Valine. L-Valine + 2-Oxoglutarate <=> 3-Methyl-2-oxobutanoic acid + L-Glutamate (R01214, EC 2.6.1.42). Catalysed by branched-chain amino acid aminotransferase: BEE12_06010.
6) New starting compound: 2-Oxobutanoate <=> (S)-2-Aceto-2-hydroxybutanoate. Pyruvate + 2-Oxobutanoate <=> (S)-2-Aceto-2-hydroxybutanoate + CO2 (R08648, EC 2.2.1.6). Catalysed by acetolactate synthase I/II/III large subunit: BEE12_06020, BEE12_10275, BEE12_23385; acetolactate synthase I/III small subunit: BEE12_10280; acetolactate synthase II small subunit: ilvM.
7) (S)-2-Aceto-2-hydroxybutanoate <=> (R)-3-Hydroxy-3-methyl-2-oxopentanoate (R05069, EC 1.1.1.86). Catalysed by ketol-acid reductoisomerase: BEE12_05990.
8) (R)-3-Hydroxy-3-methyl-2-oxopentanoate <=> (R)-2,3-Dihydroxy-3-methylpentanoate. (R)-2,3-Dihydroxy-3-methylpentanoate + NADP+ <=> (R)-3-Hydroxy-3-methyl-2-oxopentanoate + NADPH + H+ (R05068, EC 1.1.1.86). Catalysed by ketol-acid reductoisomerase: BEE12_05990.
9) (R)-2,3-Dihydroxy-3-methylpentanoate <=> (S)-3-Methyl-2-oxopentanoic acid. (R)-2,3-Dihydroxy-3-methylpentanoate <=> (S)-3-Methyl-2-oxopentanoic acid + H2O (R05070, EC 4.2.1.9). Catalysed by dihydroxy-acid dehydratase: BEE12_06005.
10) (S)-3-Methyl-2-oxopentanoic acid <=> L-Isoleucine. L-Isoleucine + 2-Oxoglutarate <=> (S)-3-Methyl-2-oxopentanoic acid + L-Glutamate (R02199, EC 2.6.1.42). Catalysed by branched-chain amino acid aminotransferase: BEE12_06010.

## Reaction sequence 2
1) 5-Phospho-alpha-D-ribose 1-diphosphate <=> 1-(5-Phospho-D-ribosyl)-ATP. 1-(5-Phospho-D-ribosyl)-ATP + Diphosphate <=> ATP + 5-Phospho-alpha-D-ribose 1-diphosphate (R01071, EC 2.4.2.17). Catalysed by ATP phosphoribosyltransferase: BEE12_00360.
2) 1-(5-Phospho-D-ribosyl)-ATP <=> Phosphoribosyl-AMP. 1-(5-Phospho-D-ribosyl)-ATP + H2O <=> Phosphoribosyl-AMP + Diphosphate (R04035, EC 3.6.1.31). Catalysed by phosphoribosyl-AMP cyclohydrolase / phosphoribosyl-ATP pyrophosphohydrolase: BEE12_00395.
3) Phosphoribosyl-AMP <=> 5-(5-Phospho-D-ribosylaminoformimino)-1-(5-phosphoribosyl)-imidazole-4-carboxamide. Phosphoribosyl-AMP + H2O <=> 5-(5-Phospho-D-ribosylaminoformimino)-1-(5-phosphoribosyl)-imidazole-4-carboxamide (R04037, EC 3.5.4.19). Catalysed by phosphoribosyl-AMP cyclohydrolase / phosphoribosyl-ATP pyrophosphohydrolase: BEE12_00395.
4) 5-(5-Phospho-D-ribosylaminoformimino)-1-(5-phosphoribosyl)-imidazole-4-carboxamide <=> N-(5'-Phospho-D-1'-ribulosylformimino)-5-amino-1-(5''-phospho-D-ribosyl)-4-imidazolecarboxamide (R04640, EC 5.3.1.16). Catalysed by phosphoribosylformimino-5-aminoimidazole carboxamide ribotide isomerase: BEE12_00385.
5) N-(5'-Phospho-D-1'-ribulosylformimino)-5-amino-1-(5''-phospho-D-ribosyl)-4-imidazolecarboxamide <=> D-erythro-1-(Imidazol-4-yl)glycerol 3-phosphate. N-(5'-Phospho-D-1'-ribulosylformimino)-5-amino-1-(5''-phospho-D-ribosyl)-4-imidazolecarboxamide + L-Glutamine <=> D-erythro-1-(Imidazol-4-yl)glycerol 3-phosphate + 1-(5'-Phosphoribosyl)-5-amino-4-imidazolecarboxamide + L-Glutamate (R04558, EC 4.3.2.10). Catalysed by imidazole glycerol-phosphate synthase subunit HisF: BEE12_00390; imidazole glycerol-phosphate synthase subunit HisH: BEE12_00380.
6) D-erythro-1-(Imidazol-4-yl)glycerol 3-phosphate <=> 3-(Imidazol-4-yl)-2-oxopropyl phosphate. D-erythro-1-(Imidazol-4-yl)glycerol 3-phosphate <=> 3-(Imidazol-4-yl)-2-oxopropyl phosphate + H2O (R03457, EC 4.2.1.19). Catalysed by imidazoleglycerol-phosphate dehydratase / histidinol-phosphatase: BEE12_00375.
7) 3-(Imidazol-4-yl)-2-oxopropyl phosphate <=> L-Histidinol phosphate. L-Histidinol phosphate + 2-Oxoglutarate <=> 3-(Imidazol-4-yl)-2-oxopropyl phosphate + L-Glutamate (R03243, EC 2.6.1.9). Catalysed by histidinol-phosphate aminotransferase: BEE12_00370.
8) L-Histidinol phosphate <=> L-Histidinol. L-Histidinol phosphate + H2O <=> L-Histidinol + Orthophosphate (R03013, EC 3.1.3.15). Catalysed by imidazoleglycerol-phosphate dehydratase / histidinol-phosphatase: BEE12_00375.
9) L-Histidinol <=> L-Histidinal. L-Histidinol + NAD+ <=> L-Histidinal + NADH + H+ (R03012, EC 1.1.1.23). Catalysed by histidinol dehydrogenase: BEE12_00365.
10) L-Histidinal <=> L-Histidine. L-Histidinal + H2O + NAD+ <=> L-Histidine + NADH + H+ (R01163, EC 1.1.1.23). Catalysed by histidinol dehydrogenase: BEE12_00365.

## Reaction sequence 3
1) L-Glutamate <=> L-Glutamyl-tRNA(Glu). tRNA(Glu) + L-Glutamate + ATP <=> L-Glutamyl-tRNA(Glu) + Diphosphate + AMP (R05578, EC 6.1.1.17). Catalysed by glutamyl-tRNA synthetase: BEE12_01585.
2) L-Glutamyl-tRNA(Glu) <=> (S)-4-Amino-5-oxopentanoate. L-Glutamyl-tRNA(Glu) + NADPH + H+ <=> (S)-4-Amino-5-oxopentanoate + tRNA(Glu) + NADP+ (R04109, EC 1.2.1.70). Catalysed by glutamyl-tRNA reductase: BEE12_15040.
3) (S)-4-Amino-5-oxopentanoate <=> 5-Aminolevulinate. 5-Aminolevulinate <=> (S)-4-Amino-5-oxopentanoate (R02272, EC 5.4.3.8). Catalysed by glutamate-1-semialdehyde 2,1-aminomutase: BEE12_10635.
4) 5-Aminolevulinate <=> Porphobilinogen. 2 5-Aminolevulinate <=> Porphobilinogen + 2 H2O (R00036, EC 4.2.1.24). Catalysed by porphobilinogen synthase: BEE12_05625.
5) Porphobilinogen <=> Hydroxymethylbilane. 4 Porphobilinogen + H2O <=> Hydroxymethylbilane + 4 Ammonia (R00084, EC 2.5.1.61). Catalysed by hydroxymethylbilane synthase: BEE12_07525.
6) Hydroxymethylbilane <=> Uroporphyrinogen III. Hydroxymethylbilane <=> Uroporphyrinogen III + H2O (R03165, EC 4.2.1.75). Catalysed by uroporphyrinogen-III synthase: BEE12_07520.
7) Uroporphyrinogen III <=> Coproporphyrinogen III. Uroporphyrinogen III <=> Coproporphyrinogen III + 4 CO2 (R03197, EC 4.1.1.37). Catalysed by uroporphyrinogen decarboxylase: BEE12_07895.
8) Coproporphyrinogen III <=> Protoporphyrinogen IX. Coproporphyrinogen III + Oxygen <=> Protoporphyrinogen IX + 2 CO2 + 2 H2O (R03220, EC 1.3.3.3). Catalysed by coproporphyrinogen III oxidase: BEE12_01730.
9) Protoporphyrinogen IX <=> Protoporphyrin. Protoporphyrinogen IX + 3 Quinone <=> Protoporphyrin + 3 Hydroquinone (R09489, EC 1.3.5.3). Catalysed by menaquinone-dependent protoporphyrinogen oxidase: BEE12_07745.
10) Protoporphyrin <=> Heme. Protoporphyrin + Fe2+ <=> Heme + 2 H+ (R00310, EC 4.98.1.1). Catalysed by protoporphyrin/coproporphyrin ferrochelatase: BEE12_11785, BEE12_19445.

## Reaction sequence 4
1) Chorismate <=> 4-Hydroxybenzoate. 4-Hydroxybenzoate + Pyruvate <=> Chorismate (R01302, EC 4.1.3.40). Catalysed by chorismate lyase: BEE12_08060.
2) 4-Hydroxybenzoate + all-trans-Polyprenyl diphosphate <=> 4-Hydroxy-3-polyprenylbenzoate. all-trans-Polyprenyl diphosphate + 4-Hydroxybenzoate <=> 4-Hydroxy-3-polyprenylbenzoate + Diphosphate (R05000, EC 2.5.1.39). Catalysed by 4-hydroxybenzoate polyprenyltransferase: BEE12_08065.
3) 4-Hydroxy-3-polyprenylbenzoate <=> 2-Polyprenylphenol. 2-Polyprenylphenol + CO2 <=> 4-Hydroxy-3-polyprenylbenzoate (R04985, EC 4.1.1.98). Catalysed by 4-hydroxy-3-polyprenylbenzoate decarboxylase: BEE12_07710; flavin prenyltransferase: BEE12_01205.
4) 2-Polyprenylphenol <=> 2-Polyprenyl-6-hydroxyphenol. 2-Polyprenylphenol + NADPH + H+ + Oxygen <=> 2-Polyprenyl-6-hydroxyphenol + NADP+ + H2O (R08768, EC 1.14.13.240). Catalysed by 2-polyprenylphenol 6-hydroxylase: BEE12_03230.
5) 2-Polyprenyl-6-hydroxyphenol <=> 2-Polyprenyl-6-methoxyphenol. 2-Polyprenyl-6-hydroxyphenol + S-Adenosyl-L-methionine <=> 2-Polyprenyl-6-methoxyphenol + S-Adenosyl-L-homocysteine (R08769, EC 2.1.1.222). Catalysed by 2-polyprenyl-6-hydroxyphenyl methylase / 3-demethylubiquinone-9 3-methyltransferase: BEE12_01000.
6) 2-Polyprenyl-6-methoxyphenol <=> 2-Methoxy-6-all-trans-polyprenyl-1,4-benzoquinol. 2-Polyprenyl-6-methoxyphenol + Oxygen <=> 2-Methoxy-6-all-trans-polyprenyl-1,4-benzoquinol + H2O (R12658, EC 1.14.13.-). Catalysed by 2-octaprenyl-6-methoxyphenol hydroxylase: BEE12_03235.
7) 2-Methoxy-6-all-trans-polyprenyl-1,4-benzoquinol <=> 5-Methoxy-2-methyl-3-(all-trans-polyprenyl)benzene-1,4-diol. S-Adenosyl-L-methionine + 2-Methoxy-6-all-trans-polyprenyl-1,4-benzoquinol <=> S-Adenosyl-L-homocysteine + 5-Methoxy-2-methyl-3-(all-trans-polyprenyl)benzene-1,4-diol (R09737, EC 2.1.1.201). Catalysed by demethylmenaquinone methyltransferase / 2-methoxy-6-polyprenyl-1,4-benzoquinol methylase: BEE12_07665.
8) 5-Methoxy-2-methyl-3-(all-trans-polyprenyl)benzene-1,4-diol <=> 3-Demethylubiquinol. 5-Methoxy-2-methyl-3-(all-trans-polyprenyl)benzene-1,4-diol + Reduced acceptor + Oxygen <=> 3-Demethylubiquinol + Acceptor + H2O (R12067, EC 1.14.99.60). Catalysed by 3-demethoxyubiquinol 3-hydroxylase: ubiF (BEE12_12335).
9) 3-Demethylubiquinol <=> Ubiquinol. S-Adenosyl-L-methionine + 3-Demethylubiquinol <=> S-Adenosyl-L-homocysteine + Ubiquinol (R12657, EC 2.1.1.64). Catalysed by 2-polyprenyl-6-hydroxyphenyl methylase / 3-demethylubiquinone-9 3-methyltransferase: BEE12_01000.

## Reaction sequence 5
1) D-Glyceraldehyde 3-phosphate + Pyruvate <=> 1-Deoxy-D-xylulose 5-phosphate. Pyruvate + D-Glyceraldehyde 3-phosphate <=> 1-Deoxy-D-xylulose 5-phosphate + CO2 (R05636, EC 2.2.1.7). Catalysed by 1-deoxy-D-xylulose-5-phosphate synthase: BEE12_11490.
2) 1-Deoxy-D-xylulose 5-phosphate <=> 2-C-Methyl-D-erythritol 4-phosphate. 2-C-Methyl-D-erythritol 4-phosphate + NADP+ <=> 1-Deoxy-D-xylulose 5-phosphate + NADPH + H+ (R05688, EC 1.1.1.267). Catalysed by 1-deoxy-D-xylulose-5-phosphate reductoisomerase: BEE12_10715.
3) 2-C-Methyl-D-erythritol 4-phosphate <=> 4-(Cytidine 5'-diphospho)-2-C-methyl-D-erythritol. 2-C-Methyl-D-erythritol 4-phosphate + CTP <=> 4-(Cytidine 5'-diphospho)-2-C-methyl-D-erythritol + Diphosphate (R05633, EC 2.7.7.60). Catalysed by 2-C-methyl-D-erythritol 4-phosphate cytidylyltransferase: BEE12_02785.
4) 4-(Cytidine 5'-diphospho)-2-C-methyl-D-erythritol <=> 2-Phospho-4-(cytidine 5'-diphospho)-2-C-methyl-D-erythritol. 4-(Cytidine 5'-diphospho)-2-C-methyl-D-erythritol + ATP <=> 2-Phospho-4-(cytidine 5'-diphospho)-2-C-methyl-D-erythritol + ADP (R05634, EC 2.7.1.148). Catalysed by 4-diphosphocytidyl-2-C-methyl-D-erythritol kinase: BEE12_15030.
5) 2-Phospho-4-(cytidine 5'-diphospho)-2-C-methyl-D-erythritol <=> 2-C-Methyl-D-erythritol 2,4-cyclodiphosphate. 2-Phospho-4-(cytidine 5'-diphospho)-2-C-methyl-D-erythritol <=> 2-C-Methyl-D-erythritol 2,4-cyclodiphosphate + CMP (R05637, EC 4.6.1.12). Catalysed by 2-C-methyl-D-erythritol 2,4-cyclodiphosphate synthase: BEE12_02780.
6) 2-C-Methyl-D-erythritol 2,4-cyclodiphosphate <=> 1-Hydroxy-2-methyl-2-butenyl 4-diphosphate. 2-C-Methyl-D-erythritol 2,4-cyclodiphosphate + 2 Reduced ferredoxin <=> 1-Hydroxy-2-methyl-2-butenyl 4-diphosphate + H2O + 2 Oxidized ferredoxin (R08689, EC 1.17.7.1). Catalysed by (E)-4-hydroxy-3-methylbut-2-enyl-diphosphate synthase: BEE12_02035. Alternatively: 1-Hydroxy-2-methyl-2-butenyl 4-diphosphate + H2O + Oxidized flavodoxin <=> 2-C-Methyl-D-erythritol 2,4-cyclodiphosphate + Reduced flavodoxin (R10859, EC 1.17.7.3). Catalysed by (E)-4-hydroxy-3-methylbut-2-enyl-diphosphate synthase: BEE12_02035.
7) 1-Hydroxy-2-methyl-2-butenyl 4-diphosphate <=> Isopentenyl diphosphate. 1-Hydroxy-2-methyl-2-butenyl 4-diphosphate + 2 Reduced ferredoxin + 2 H+ <=> Isopentenyl diphosphate + 2 Oxidized ferredoxin + H2O (R05884, EC 1.17.7.4). Catalysed by 4-hydroxy-3-methylbut-2-en-1-yl diphosphate reductase: BEE12_10140.
8) Isopentenyl diphosphate <=> Dimethylallyl diphosphate (R01123, EC 5.3.3.2). Catalysed by isopentenyl-diphosphate Delta-isomerase: BEE12_12960.

## Reaction sequence 6
1) L-Glutamyl-tRNA(Glu) <=> (S)-4-Amino-5-oxopentanoate. Reaction R04109 (BEE12_15040), as in step 2 of reaction sequence 3.
2) (S)-4-Amino-5-oxopentanoate <=> 5-Aminolevulinate. Reaction R02272 (BEE12_10635), as in step 3 of reaction sequence 3.
3) 5-Aminolevulinate <=> Porphobilinogen. Reaction R00036 (BEE12_05625), as in step 4 of reaction sequence 3.
4) Porphobilinogen <=> Hydroxymethylbilane. Reaction R00084 (BEE12_07525), as in step 5 of reaction sequence 3.
5) Hydroxymethylbilane <=> Uroporphyrinogen III. Reaction R03165 (BEE12_07520), as in step 6 of reaction sequence 3.
6) Uroporphyrinogen III <=> Precorrin 2. 2 S-Adenosyl-L-methionine + Uroporphyrinogen III <=> 2 S-Adenosyl-L-homocysteine + Precorrin 2 (R03194, EC 2.1.1.107). Catalysed by uroporphyrin-III C-methyltransferase / precorrin-2 dehydrogenase / sirohydrochlorin ferrochelatase: BEE12_02815; uroporphyrin-III C-methyltransferase: BEE12_07515.
7) Precorrin 2 <=> Sirohydrochlorin. Precorrin 2 + NAD+ <=> Sirohydrochlorin + NADH + H+ (R03947, EC 1.3.1.76). Catalysed by uroporphyrin-III C-methyltransferase / precorrin-2 dehydrogenase / sirohydrochlorin ferrochelatase: BEE12_02815.
8) Sirohydrochlorin <=> Siroheme. Siroheme + 2 H+ <=> Fe2+ + Sirohydrochlorin (R02864, EC 4.99.1.4). Catalysed by uroporphyrin-III C-methyltransferase / precorrin-2 dehydrogenase / sirohydrochlorin ferrochelatase: BEE12_02815.

## Reaction sequence 7
1) Chorismate <=> 4-Hydroxybenzoate. Reaction R01302 (BEE12_08060), as in step 1 of reaction sequence 4.
2) 4-Hydroxybenzoate + all-trans-Polyprenyl diphosphate <=> 4-Hydroxy-3-polyprenylbenzoate. Reaction R05000 (BEE12_08065), as in step 2 of reaction sequence 4.
3) 4-Hydroxy-3-polyprenylbenzoate <=> 2-Polyprenylphenol. Reaction R04985 (BEE12_07710, BEE12_01205), as in step 3 of reaction sequence 4.
4) 2-Polyprenylphenol <=> 2-Polyprenyl-6-hydroxyphenol. 2-Polyprenylphenol + Prephenate + Acceptor <=> 2-Polyprenyl-6-hydroxyphenol + Phenylpyruvate + CO2 + Reduced acceptor (R13439, EC 1.97.1.15). Catalysed by 2-(all-trans-polyprenyl)phenol 6-hydroxylase (prephenate) UbiU: BEE12_09360; 2-(all-trans-polyprenyl)phenol 6-hydroxylase (prephenate) UbiV: BEE12_09355.
5) 2-Polyprenyl-6-hydroxyphenol <=> 2-Polyprenyl-6-methoxyphenol. Reaction R08769 (BEE12_01000), as in step 5 of reaction sequence 4.
6) 2-Polyprenyl-6-methoxyphenol <=> 2-Methoxy-6-all-trans-polyprenyl-1,4-benzoquinol. 2-Polyprenyl-6-methoxyphenol + Prephenate + Acceptor <=> 2-Methoxy-6-all-trans-polyprenyl-1,4-benzoquinol + Phenylpyruvate + CO2 + Reduced acceptor (R13440, EC 1.97.1.15). Catalysed by 2-(all-trans-polyprenyl)phenol 6-hydroxylase (prephenate) UbiU: BEE12_09360; 2-(all-trans-polyprenyl)phenol 6-hydroxylase (prephenate) UbiV: BEE12_09355.
7) 2-Methoxy-6-all-trans-polyprenyl-1,4-benzoquinol <=> 5-Methoxy-2-methyl-3-(all-trans-polyprenyl)benzene-1,4-diol. Reaction R09737 (BEE12_07665), as in step 7 of reaction sequence 4.
8) 5-Methoxy-2-methyl-3-(all-trans-polyprenyl)benzene-1,4-diol <=> 3-Demethylubiquinol. 5-Methoxy-2-methyl-3-(all-trans-polyprenyl)benzene-1,4-diol + Prephenate + Acceptor <=> 3-Demethylubiquinol + Phenylpyruvate + CO2 + Reduced acceptor (R13441, EC 1.97.1.15). Catalysed by 2-(all-trans-polyprenyl)phenol 6-hydroxylase (prephenate) UbiU: BEE12_09360; 2-(all-trans-polyprenyl)phenol 6-hydroxylase (prephenate) UbiV: BEE12_09355.
9) 3-Demethylubiquinol <=> Ubiquinol. Reaction R12657 (BEE12_01000), as in step 9 of reaction sequence 4.

## Reaction sequence 8
1) Phosphoenolpyruvate + D-Erythrose 4-phosphate <=> 2-Dehydro-3-deoxy-D-arabino-heptonate 7-phosphate. Phosphoenolpyruvate + D-Erythrose 4-phosphate + H2O <=> 2-Dehydro-3-deoxy-D-arabino-heptonate 7-phosphate + Orthophosphate (R01826, EC 2.5.1.54). Catalysed by 3-deoxy-7-phosphoheptulonate synthase: BEE12_02590, BEE12_12660, BEE12_15405.
2) 2-Dehydro-3-deoxy-D-arabino-heptonate 7-phosphate <=> 3-Dehydroquinate. 2-Dehydro-3-deoxy-D-arabino-heptonate 7-phosphate <=> 3-Dehydroquinate + Orthophosphate (R03083, EC 4.2.3.4). Catalysed by 3-dehydroquinate synthase: BEE12_05155.
3) 3-Dehydroquinate <=> 3-Dehydroshikimate. 3-Dehydroquinate <=> 3-Dehydroshikimate + H2O (R03084, EC 4.2.1.10). Catalysed by 3-dehydroquinate dehydratase II: BEE12_04630.
4) 3-Dehydroshikimate <=> Shikimate. Shikimate + NADP+ <=> 3-Dehydroshikimate + NADPH + H+ (R02413, EC 1.1.1.25). Catalysed by shikimate dehydrogenase: BEE12_04730.
5) Shikimate <=> Shikimate 3-phosphate. ATP + Shikimate <=> ADP + Shikimate 3-phosphate (R02412, EC 2.7.1.71). Catalysed by shikimate kinase: BEE12_05160, BEE12_11285.
6) Shikimate 3-phosphate <=> 5-O-(1-Carboxyvinyl)-3-phosphoshikimate. Phosphoenolpyruvate + Shikimate 3-phosphate <=> Orthophosphate + 5-O-(1-Carboxyvinyl)-3-phosphoshikimate (R03460, EC 2.5.1.19). Catalysed by 3-phosphoshikimate 1-carboxyvinyltransferase: BEE12_13450.
7) 5-O-(1-Carboxyvinyl)-3-phosphoshikimate <=> Chorismate. 5-O-(1-Carboxyvinyl)-3-phosphoshikimate <=> Chorismate + Orthophosphate (R01714, EC 4.2.3.5). Catalysed by chorismate synthase: BEE12_01335.

## Reaction sequence 9
1) Chorismate <=> Anthranilate. Chorismate + Ammonia <=> Anthranilate + Pyruvate + H2O (R00985, EC 4.1.3.27). Catalysed by anthranilate synthase component I: BEE12_17460; anthranilate synthase component II: BEE12_17465. Alternatively: Chorismate + L-Glutamine <=> Anthranilate + Pyruvate + L-Glutamate (R00986, EC 4.1.3.27). Catalysed by anthranilate synthase component I: BEE12_17460; anthranilate synthase component II: BEE12_17465.
2) Anthranilate <=> N-(5-Phospho-D-ribosyl)anthranilate. N-(5-Phospho-D-ribosyl)anthranilate + Diphosphate <=> Anthranilate + 5-Phospho-alpha-D-ribose 1-diphosphate (R01073, EC 2.4.2.18). Catalysed by anthranilate phosphoribosyltransferase: BEE12_17470.
3) N-(5-Phospho-D-ribosyl)anthranilate <=> 1-(2-Carboxyphenylamino)-1-deoxy-D-ribulose 5-phosphate (R03509, EC 5.3.1.24). Catalysed by indole-3-glycerol phosphate synthase / phosphoribosylanthranilate isomerase: BEE12_17475.
4) 1-(2-Carboxyphenylamino)-1-deoxy-D-ribulose 5-phosphate <=> Indoleglycerol phosphate. 1-(2-Carboxyphenylamino)-1-deoxy-D-ribulose 5-phosphate <=> Indoleglycerol phosphate + CO2 + H2O (R03508, EC 4.1.1.48). Catalysed by indole-3-glycerol phosphate synthase / phosphoribosylanthranilate isomerase: BEE12_17475.
5) Indoleglycerol phosphate <=> L-Tryptophan. L-Serine + Indoleglycerol phosphate <=> L-Tryptophan + D-Glyceraldehyde 3-phosphate + H2O (R02722, EC 4.2.1.20). Catalysed by tryptophan synthase alpha chain: BEE12_17485; tryptophan synthase beta chain: BEE12_17480.

## Reaction sequence 10
1) Acetyl-CoA + Oxaloacetate <=> Citrate. Citrate + CoA <=> Acetyl-CoA + H2O + Oxaloacetate (R00351, EC 2.3.3.1). Catalysed by citrate synthase: BEE12_12505.
2) Citrate <=> cis-Aconitate. Citrate <=> cis-Aconitate + H2O (R01325, EC 4.2.1.3). Catalysed by aconitate hydratase: BEE12_17405; aconitate hydratase 2 / 2-methylisocitrate dehydratase: BEE12_10490.
3) cis-Aconitate <=> Isocitrate. Isocitrate <=> cis-Aconitate + H2O (R01900, EC 4.2.1.3). Catalysed by aconitate hydratase: BEE12_17405; aconitate hydratase 2 / 2-methylisocitrate dehydratase: BEE12_10490.
4) Isocitrate <=> Glyoxylate. Isocitrate <=> Succinate + Glyoxylate (R00479, EC 4.1.3.1). Catalysed by isocitrate/methylisocitrate lyase: BEE12_07960.
5) Acetyl-CoA + Glyoxylate <=> (S)-Malate. (S)-Malate + CoA <=> Acetyl-CoA + H2O + Glyoxylate (R00472, EC 2.3.3.9). Catalysed by malate synthase: BEE12_07955.
6) (S)-Malate <=> Oxaloacetate. (S)-Malate + NAD+ <=> Oxaloacetate + NADH + H+ (R00342, EC 1.1.1.37). Catalysed by malate dehydrogenase: BEE12_04525.

## Reaction sequence 11
1) L-Aspartate <=> 4-Phospho-L-aspartate. ATP + L-Aspartate <=> ADP + 4-Phospho-L-aspartate (R00480, EC 2.7.2.4). Catalysed by aspartate kinase: BEE12_08005; bifunctional aspartokinase / homoserine dehydrogenase 1: BEE12_10055; bifunctional aspartokinase / homoserine dehydrogenase 2: BEE12_06160.
2) 4-Phospho-L-aspartate <=> L-Aspartate 4-semialdehyde. L-Aspartate 4-semialdehyde + Orthophosphate + NADP+ <=> 4-Phospho-L-aspartate + NADPH + H+ (R02291, EC 1.2.1.11). Catalysed by aspartate-semialdehyde dehydrogenase: BEE12_05380.
3) L-Aspartate 4-semialdehyde <=> L-Homoserine. L-Homoserine + NAD+ <=> L-Aspartate 4-semialdehyde + NADH + H+ (R01773, EC 1.1.1.3). Catalysed by bifunctional aspartokinase / homoserine dehydrogenase 1: BEE12_10055; bifunctional aspartokinase / homoserine dehydrogenase 2: BEE12_06160. Alternatively: L-Homoserine + NADP+ <=> L-Aspartate 4-semialdehyde + NADPH + H+ (R01775, EC 1.1.1.3). Catalysed by bifunctional aspartokinase / homoserine dehydrogenase 1: BEE12_10055; bifunctional aspartokinase / homoserine dehydrogenase 2: BEE12_06160.
4) L-Homoserine <=> O-Phospho-L-homoserine. ATP + L-Homoserine <=> ADP + O-Phospho-L-homoserine (R01771, EC 2.7.1.39). Catalysed by homoserine kinase: BEE12_10060.
5) O-Phospho-L-homoserine <=> L-Threonine. O-Phospho-L-homoserine + H2O <=> L-Threonine + Orthophosphate (R01466, EC 4.2.3.1). Catalysed by threonine synthase: BEE12_10065.

## Reaction sequence 12 (genes listed for only part of it)
1) Geranylgeranyl diphosphate <=> Prephytoene diphosphate. 2 Geranylgeranyl diphosphate <=> Diphosphate + Prephytoene diphosphate (R02065, EC 2.5.1.32). Catalysed by 15-cis-phytoene synthase: BEE12_19670.
2) Prephytoene diphosphate <=> 15-cis-Phytoene. Prephytoene diphosphate <=> Diphosphate + 15-cis-Phytoene (R04218, EC 2.5.1.32). Catalysed by 15-cis-phytoene synthase: BEE12_19670.
3) 15-cis-Phytoene <=> 15,9'-dicis-Phytofluene. Reaction R09653. No gene is listed for this step.
4) 15,9'-dicis-Phytofluene <=> 9,15,9'-tricis-zeta-Carotene. Reaction R09654. No gene is listed for this step.
5) 9,15,9'-tricis-zeta-Carotene <=> 9,9'-dicis-zeta-Carotene. Reaction R09655. No gene is listed for this step.
6) 9,9'-dicis-zeta-Carotene <=> 7,9,9'-tricis-Neurosporene. Reaction R09656. No gene is listed for this step.
7) 7,9,9'-tricis-Neurosporene <=> 7,9,7',9'-tetracis-Lycopene. Reaction R09658. No gene is listed for this step.
8) 7,9,7',9'-tetracis-Lycopene <=> Lycopene. Reaction R07512. No gene is listed for this step.
9) From the product of step 2: 15-cis-Phytoene <=> all-trans-Phytofluene. 15-cis-Phytoene + Acceptor <=> all-trans-Phytofluene + Reduced acceptor (R09692, EC 1.3.99.28, 1.3.99.29, 1.3.99.31). Catalysed by phytoene desaturase: BEE12_19675.
10) all-trans-Phytofluene <=> all-trans-zeta-Carotene. all-trans-Phytofluene + Acceptor <=> all-trans-zeta-Carotene + Reduced acceptor (R04787, EC 1.3.99.28, 1.3.99.29, 1.3.99.31). Catalysed by phytoene desaturase: BEE12_19675.
11) all-trans-zeta-Carotene <=> all-trans-Neurosporene. all-trans-zeta-Carotene + Reduced acceptor + Oxygen <=> all-trans-Neurosporene + 2 H2O + Acceptor (R04798, EC 1.3.99.26, 1.3.99.28, 1.3.99.31). Catalysed by phytoene desaturase: BEE12_19675.
12) all-trans-Neurosporene <=> Lycopene. all-trans-Neurosporene + Reduced acceptor + Oxygen <=> Lycopene + Acceptor + 2 H2O (R04800, EC 1.3.99.26, 1.3.99.31). Catalysed by phytoene desaturase: BEE12_19675.

## Reaction sequence 13
1) L-Valine <=> 3-Methyl-2-oxobutanoic acid. Reaction R01214 (BEE12_06010), as in step 5 of reaction sequence 1.
2) 3-Methyl-2-oxobutanoic acid <=> 2-Dehydropantoate. 5,10-Methylenetetrahydrofolate + 3-Methyl-2-oxobutanoic acid + H2O <=> Tetrahydrofolate + 2-Dehydropantoate (R01226, EC 2.1.2.11). Catalysed by 3-methyl-2-oxobutanoate hydroxymethyltransferase: BEE12_10570.
3) 2-Dehydropantoate <=> (R)-Pantoate. (R)-Pantoate + NADP+ <=> 2-Dehydropantoate + NADPH + H+ (R02472, EC 1.1.1.169). Catalysed by 2-dehydropantoate 2-reductase: BEE12_00245, BEE12_11515.
4) New starting compound: L-Aspartate <=> beta-Alanine. L-Aspartate <=> beta-Alanine + CO2 (R00489, EC 4.1.1.11). Catalysed by aspartate 1-decarboxylase: BEE12_10560.
5) (R)-Pantoate + beta-Alanine <=> Pantothenate. ATP + (R)-Pantoate + beta-Alanine <=> AMP + Diphosphate + Pantothenate (R02473, EC 6.3.2.1). Catalysed by pantoate--beta-alanine ligase: BEE12_10565.

## Reaction sequence 14
1) L-2,3-Diaminopropanoate <=> N3-Fumaroyl-L-2,3-diaminopropanoate. ATP + Fumarate + L-2,3-Diaminopropanoate <=> AMP + Diphosphate + N3-Fumaroyl-L-2,3-diaminopropanoate (R10940, EC 6.3.2.46). Catalysed by fumarate---(S)-2,3-diaminopropanoate ligase: BEE12_22715.
2) N3-Fumaroyl-L-2,3-diaminopropanoate <=> 3-{[(2E)-4-Amino-4-oxobut-2-enoyl]amino}-L-alanine. N3-Fumaroyl-L-2,3-diaminopropanoate + L-Glutamine + ATP + H2O <=> 3-{[(2E)-4-Amino-4-oxobut-2-enoyl]amino}-L-alanine + L-Glutamate + AMP + Diphosphate (R12352, EC 6.3.5.-). Catalysed by N-3-fumaroyl-(S)-2,3-diaminopropanoate amidotransferase: BEE12_22720.
3) 3-{[(2E)-4-Amino-4-oxobut-2-enoyl]amino}-L-alanine => Dapdiamide A. ATP + 3-{[(2E)-4-Amino-4-oxobut-2-enoyl]amino}-L-alanine + L-Valine <=> ADP + Orthophosphate + Dapdiamide A (R10942, EC 6.3.2.47). Catalysed by dapdiamide synthase: BEE12_22710.
4) From the product of step 2: 3-{[(2E)-4-Amino-4-oxobut-2-enoyl]amino}-L-alanine => Dapdiamide B. ATP + 3-{[(2E)-4-Amino-4-oxobut-2-enoyl]amino}-L-alanine + L-Isoleucine <=> ADP + Orthophosphate + Dapdiamide B (R10943, EC 6.3.2.47). Catalysed by dapdiamide synthase: BEE12_22710.
5) From the product of step 2: 3-{[(2E)-4-Amino-4-oxobut-2-enoyl]amino}-L-alanine => Dapdiamide C. ATP + 3-{[(2E)-4-Amino-4-oxobut-2-enoyl]amino}-L-alanine + L-Leucine <=> ADP + Orthophosphate + Dapdiamide C (R10944, EC 6.3.2.47). Catalysed by dapdiamide synthase: BEE12_22710.

## Reaction sequence 15
1) 3-Methyl-2-oxobutanoic acid + Acetyl-CoA <=> alpha-Isopropylmalate. alpha-Isopropylmalate + CoA <=> Acetyl-CoA + 3-Methyl-2-oxobutanoic acid + H2O (R01213, EC 2.3.3.13). Catalysed by 2-isopropylmalate synthase: BEE12_10270, BEE12_16290.
2) alpha-Isopropylmalate <=> (2R,3S)-3-Isopropylmalate. alpha-Isopropylmalate <=> 2-Isopropylmaleate + H2O (R03968, EC 4.2.1.33). Catalysed by 3-isopropylmalate/(R)-2-methylmalate dehydratase large subunit: BEE12_10260; 3-isopropylmalate/(R)-2-methylmalate dehydratase small subunit: BEE12_10255. Then: (2R,3S)-3-Isopropylmalate <=> 2-Isopropylmaleate + H2O (R04001, EC 4.2.1.33). Catalysed by 3-isopropylmalate/(R)-2-methylmalate dehydratase large subunit: BEE12_10260; 3-isopropylmalate/(R)-2-methylmalate dehydratase small subunit: BEE12_10255.
3) (2R,3S)-3-Isopropylmalate => 4-Methyl-2-oxopentanoate. (2R,3S)-3-Isopropylmalate + NAD+ <=> (2S)-2-Isopropyl-3-oxosuccinate + NADH + H+ (R04426, EC 1.1.1.85). Catalysed by 3-isopropylmalate dehydrogenase: BEE12_10265. Then: 4-Methyl-2-oxopentanoate + CO2 <=> (2S)-2-Isopropyl-3-oxosuccinate (R01652). Non-enzymatic.

## Reaction sequence 16
1) D-Glucose 1-phosphate <=> dTDP-glucose. dTTP + D-Glucose 1-phosphate <=> Diphosphate + dTDP-glucose (R02328, EC 2.7.7.24). Catalysed by glucose-1-phosphate thymidylyltransferase: BEE12_00450, BEE12_07455.
2) dTDP-glucose <=> dTDP-4-oxo-6-deoxy-D-glucose. dTDP-glucose <=> dTDP-4-oxo-6-deoxy-D-glucose + H2O (R06513, EC 4.2.1.46). Catalysed by dTDP-glucose 4,6-dehydratase: BEE12_00460, BEE12_07450.
3) dTDP-4-oxo-6-deoxy-D-glucose <=> dTDP-4-dehydro-beta-L-rhamnose (R06514, EC 5.1.3.13). Catalysed by dTDP-4-dehydrorhamnose 3,5-epimerase: BEE12_00445.
4) dTDP-4-dehydro-beta-L-rhamnose <=> dTDP-L-rhamnose. dTDP-L-rhamnose + NADP+ <=> dTDP-4-dehydro-beta-L-rhamnose + NADPH + H+ (R02777, EC 1.1.1.133). Catalysed by dTDP-4-dehydrorhamnose reductase: BEE12_00455.

## Reaction sequence 17
1) Lycopene <=> gamma-Carotene (R05341, EC 5.5.1.19). Catalysed by lycopene beta-cyclase: BEE12_19680.
2) gamma-Carotene <=> beta-Carotene (R03824, EC 5.5.1.19). Catalysed by lycopene beta-cyclase: BEE12_19680.
3) beta-Carotene <=> beta-Cryptoxanthin. beta-Carotene + 2 Reduced ferredoxin + H+ + Oxygen <=> beta-Cryptoxanthin + 2 Oxidized ferredoxin + H2O (R07558, EC 1.14.15.24). Catalysed by beta-carotene 3-hydroxylase: BEE12_19665.

This pathway is Biosynthesis of secondary metabolites - Pantoea agglomerans C410P1.
KEGG pathway pagc01110
Class: Pathway map
